Fatty acid degradation in Lactobacillus fermentum (strain NBRC 3956 / LMG 18251)
Subsystem of Path2Models BMID000000140872, a genome-scale metabolic model of Lactobacillus fermentum (strain NBRC 3956 / LMG 18251). It holds 4 reactions and 13 genes.
The model assigns no subsystems; reactions are grouped by the KEGG pathway of their KEGG reaction, so a group may be only a fragment of its pathway. Arrows are two-way because the pipeline did not curate directions.

1. butanoyl-CoA:acetyl-CoA C-butanoyltransferase (MNXR343_i), EC 2.3.1.155, 2.3.1.16, 2.3.1.9
   CoA + 3-oxohexanoyl-CoA ⇌ acetyl-CoA(4-) + butanoyl-CoA  (intracellular)
   Genes: LAF_0989

2. Acetyl-CoA:acetyl-CoA C-acetyltransferase (MNXR341_i), EC 2.3.1.16, 2.3.1.9
   CoA + acetoacetyl-CoA(4-) ⇌ 2 acetyl-CoA(4-)  (intracellular)
   Genes: LAF_0989

3. primary_alcohol:NAD+ oxidoreductase (MNXR5765_i), EC 1.1.1.1, 1.1.1.71
   H(+) + NADH(2-) + aldehyde ⇌ NAD(+) + a primary alcohol  (intracellular)
   Genes: LAF_0169 or LAF_0277 or LAF_1528 or LAF_1579 or MetaCyc_GJ2S_178_MONOMER or MetaCyc_GJ2S_297_MONOMER or MetaCyc_GJ2S_869_MONOMER or MetaCyc_GJ2S_1017_MONOMER or MetaCyc_GJ2S_1421_MONOMER or MetaCyc_GJ2S_1591_MONOMER or MetaCyc_GJ2S_1648_MONOMER

4. (S)-3-Hydroxybutanoyl-CoA:NAD+ oxidoreductase (MNXR2899_i), EC 1.1.1.157, 1.1.1.211, 1.1.1.35
   H(+) + NADH(2-) + acetoacetyl-CoA(4-) ⇌ (S)-3-hydroxybutanoyl-CoA(4-) + NAD(+)  (intracellular)
   Genes: LAF_0998

Genes: LAF_0989, LAF_0169, LAF_0277, LAF_1528, LAF_1579, MetaCyc_GJ2S_178_MONOMER, MetaCyc_GJ2S_297_MONOMER, MetaCyc_GJ2S_869_MONOMER, MetaCyc_GJ2S_1017_MONOMER, MetaCyc_GJ2S_1421_MONOMER, MetaCyc_GJ2S_1591_MONOMER, MetaCyc_GJ2S_1648_MONOMER, LAF_0998